Folate biosynthesis - Desulfitobacterium hafniense Y51
KEGG pathway dsy00790
Organism: Desulfitobacterium hafniense Y51 (Prokaryotes > Bacteria > Clostridia > Desulfitobacterium)
Projected from a reference pathway through KEGG orthologs, so not all of it need apply to this organism.
Class: Metabolism > Metabolism of cofactors and vitamins

[Tetrahydrofolate biosynthesis, GTP => THF (module M00126, partly present)]
1) GTP => Formamidopyrimidine nucleoside triphosphate. GTP + H2O <=> Formamidopyrimidine nucleoside triphosphate (R00428, EC 3.5.4.16). Catalysed by GTP cyclohydrolase IA: DSY0603, DSY1825.
2) Formamidopyrimidine nucleoside triphosphate => 2,5-Diaminopyrimidine nucleoside triphosphate. Formamidopyrimidine nucleoside triphosphate + H2O <=> 2,5-Diaminopyrimidine nucleoside triphosphate + Formate (R05046, EC 3.5.4.16). Catalysed by GTP cyclohydrolase IA: DSY0603, DSY1825.
3) 2,5-Diaminopyrimidine nucleoside triphosphate <=> 2,5-Diamino-6-(5'-triphosphoryl-3',4'-trihydroxy-2'-oxopentyl)-amino-4-oxopyrimidine (R05048, EC 3.5.4.16). Catalysed by GTP cyclohydrolase IA: DSY0603, DSY1825.
4) 2,5-Diamino-6-(5'-triphosphoryl-3',4'-trihydroxy-2'-oxopentyl)-amino-4-oxopyrimidine => 7,8-Dihydroneopterin 3'-triphosphate. 7,8-Dihydroneopterin 3'-triphosphate + H2O <=> 2,5-Diamino-6-(5'-triphosphoryl-3',4'-trihydroxy-2'-oxopentyl)-amino-4-oxopyrimidine (R04639, EC 3.5.4.16). Catalysed by GTP cyclohydrolase IA: DSY0603, DSY1825.
5) 7,8-Dihydroneopterin 3'-triphosphate => Dihydroneopterin phosphate. Reaction R04638. No gene is listed for this step.
6) Dihydroneopterin phosphate => 7,8-Dihydroneopterin. Reaction R04621. No gene is listed for this step.
  Alternative to steps 5-6: 7,8-Dihydroneopterin 3'-triphosphate => 7,8-Dihydroneopterin. 7,8-Dihydroneopterin 3'-triphosphate + 3 H2O <=> 7,8-Dihydroneopterin + 3 Orthophosphate (R04620, EC 3.1.3.1). Catalysed by alkaline phosphatase: DSY4404.
7) 7,8-Dihydroneopterin => 6-(Hydroxymethyl)-7,8-dihydropterin. 7,8-Dihydroneopterin <=> Glycolaldehyde + 6-(Hydroxymethyl)-7,8-dihydropterin (R03504, EC 4.1.2.25). Catalysed by 7,8-dihydroneopterin aldolase/epimerase/oxygenase: DSY0208.
8) 6-(Hydroxymethyl)-7,8-dihydropterin => 6-Hydroxymethyl-7,8-dihydropterin diphosphate. ATP + 6-(Hydroxymethyl)-7,8-dihydropterin <=> AMP + 6-Hydroxymethyl-7,8-dihydropterin diphosphate (R03503, EC 2.7.6.3). Catalysed by 2-amino-4-hydroxy-6-hydroxymethyldihydropteridine diphosphokinase: DSY0209.
9) From the product of step 7: 6-(Hydroxymethyl)-7,8-dihydropterin => Dihydropteroate. 6-(Hydroxymethyl)-7,8-dihydropterin + 4-Aminobenzoate <=> Dihydropteroate + H2O (R03066, EC 2.5.1.15). Catalysed by dihydropteroate synthase: DSY0207.
10) From the product of step 8: 6-Hydroxymethyl-7,8-dihydropterin diphosphate => Dihydropteroate. 6-Hydroxymethyl-7,8-dihydropterin diphosphate + 4-Aminobenzoate <=> Diphosphate + Dihydropteroate (R03067, EC 2.5.1.15). Catalysed by dihydropteroate synthase: DSY0207.
11) Dihydropteroate => Dihydrofolate. ATP + Dihydropteroate + L-Glutamate <=> ADP + Orthophosphate + Dihydrofolate (R02237, EC 6.3.2.12, 6.3.2.17). Catalysed by dihydrofolate synthase / folylpolyglutamate synthase: DSY3187.
12) Dihydrofolate <=> Tetrahydrofolate. Reaction R00936 or R00939. No gene is listed for this step.

[Molybdenum cofactor biosynthesis, GTP => molybdenum cofactor (module M00880, partly present)]
1) GTP => (8S)-3',8-Cyclo-7,8-dihydroguanosine 5'-triphosphate. GTP + S-Adenosyl-L-methionine + Reduced acceptor <=> (8S)-3',8-Cyclo-7,8-dihydroguanosine 5'-triphosphate + 5'-Deoxyadenosine + L-Methionine + Acceptor (R09394, EC 4.1.99.22). Catalysed by GTP 3',8-cyclase: DSY3488, DSY3966.
2) (8S)-3',8-Cyclo-7,8-dihydroguanosine 5'-triphosphate => Precursor Z. (8S)-3',8-Cyclo-7,8-dihydroguanosine 5'-triphosphate + H2O <=> Precursor Z + Diphosphate (R11372, EC 4.6.1.17). Catalysed by cyclic pyranopterin monophosphate synthase: DSY3965.
3) Precursor Z => Molybdopterin. Reaction R09395. No gene is listed for this step.
4) Molybdopterin => Adenylated molybdopterin. ATP + Molybdopterin <=> Diphosphate + Adenylated molybdopterin (R09726, EC 2.7.7.75). Catalysed by molybdopterin adenylyltransferase: DSY3963.
5) Adenylated molybdopterin => Molybdoenzyme molybdenum cofactor. Adenylated molybdopterin + Molybdate <=> Molybdoenzyme molybdenum cofactor + AMP + H2O (R09735, EC 2.10.1.1). Catalysed by molybdopterin molybdotransferase: DSY2940, DSY3835.

[Further reactions]
  GTP => 2,5-Diamino-6-(5-phospho-D-ribosylamino)pyrimidin-4(3H)-one. GTP + 4 H2O <=> Formate + 2,5-Diamino-6-(5-phospho-D-ribosylamino)pyrimidin-4(3H)-one + 2 Orthophosphate (R00425, EC 3.5.4.25). Catalysed by 3,4-dihydroxy 2-butanone 4-phosphate synthase / GTP cyclohydrolase II: ribA (DSY1664).
  7-Carboxy-7-carbaguanine => 7-Cyano-7-carbaguanine. 2 ATP + Ammonia + 7-Carboxy-7-carbaguanine <=> 2 AMP + 2 Diphosphate + 7-Cyano-7-carbaguanine (R09978, EC 6.3.4.20). Catalysed by 7-cyano-7-deazaguanine synthase: DSY0668, DSY2055.
  7,8-Dihydroneopterin => 7,8-Dihydroxanthopterin. 7,8-Dihydroneopterin + Oxygen <=> 7,8-Dihydroxanthopterin + Formate + Glycolaldehyde (R11037, EC 1.13.11.81). Catalysed by 7,8-dihydroneopterin aldolase/epimerase/oxygenase: DSY0208.
  7,8-Dihydroneopterin <=> 7,8-Dihydromonapterin (R11073, EC 5.1.99.8). Catalysed by 7,8-dihydroneopterin aldolase/epimerase/oxygenase: DSY0208.
  4-(beta-D-Ribofuranosyl)aniline 5'-phosphate + 6-Hydroxymethyl-7,8-dihydropterin diphosphate => N-[(7,8-Dihydropterin-6-yl)methyl]-4-(beta-D-ribofuranosyl)aniline 5'-phosphate. 6-Hydroxymethyl-7,8-dihydropterin diphosphate + 4-(beta-D-Ribofuranosyl)aniline 5'-phosphate <=> N-[(7,8-Dihydropterin-6-yl)methyl]-4-(beta-D-ribofuranosyl)aniline 5'-phosphate + Diphosphate (R10339, EC 2.5.1.105). Catalysed by 7,8-dihydropterin-6-yl-methyl-4-(beta-D-ribofuranosyl)aminobenzene 5'-phosphate synthase: DSY3614.
  Tetrahydrofolate <=> THF-L-glutamate. ATP + Tetrahydrofolate + L-Glutamate <=> ADP + Orthophosphate + THF-L-glutamate (R00942, EC 6.3.2.17). Catalysed by dihydrofolate synthase / folylpolyglutamate synthase: DSY3187.
  Molybdoenzyme molybdenum cofactor => Guanylyl molybdenum cofactor. Molybdoenzyme molybdenum cofactor + GTP <=> Guanylyl molybdenum cofactor + Diphosphate (R11581, EC 2.7.7.77). Catalysed by molybdenum cofactor guanylyltransferase: DSY3967.
  Chorismate => 4-Amino-4-deoxychorismate. Chorismate + L-Glutamine <=> 4-Amino-4-deoxychorismate + L-Glutamate (R01716, EC 2.6.1.85). Catalysed by para-aminobenzoate synthetase: DSY3275.
  4-Amino-4-deoxychorismate => 4-Aminobenzoate. 4-Amino-4-deoxychorismate <=> 4-Aminobenzoate + Pyruvate (R05553, EC 4.1.3.38). Catalysed by 4-amino-4-deoxychorismate lyase: DSY3274.
  THF-polyglutamate <=> THF-polyglutamate. ATP + THF-polyglutamate(n) + L-Glutamate <=> ADP + Orthophosphate + THF-polyglutamate(n+1) (R04241, EC 6.3.2.17). Catalysed by dihydrofolate synthase / folylpolyglutamate synthase: DSY3187.

[Other genes on the map]
  DSY0868: hypothetical protein
  DSY1981: hypothetical protein
